One subsystem of KBase model GCF_000340435.2, a genome-scale metabolic model of Mycobacterium haemophilum DSM 44634: 7 reactions and 5 genes.
The model file names no subsystems; reactions are grouped by the subsystem or pathway that their identifiers have in BiGG, VMH, KEGG or MetaCyc, so a group may be only a fragment of its pathway.

- H2O + Bactoprenyl diphosphate -> Phosphate + 2 H+ + Undecaprenylphosphate in the cytosol. Undecaprenyl-diphosphate phosphohydrolase (EC 3.6.1.27), encoded by B586_RS11800.
- Undecaprenylphosphate + UDPMurAc(oyl-L-Ala-D-gamma-Glu-L-Lys-D-Ala-D-Ala) <-> UMP + MurAc(oyl-L-Ala-D-gamma-Glu-L-Lys-D-Ala-D-Ala)-diphospho- undecaprenol in the cytosol. UDPMurAc(oyl-L-Ala-D-gamma-Glu-L-Lys-D-Ala-D-Ala):undecaprenyl-phosphate phospho-N-acetylmuramoyl-pentapeptide-transferase (EC 2.7.8.13), encoded by B586_RS11960.
- Undecaprenylphosphate + UDP-N-acetylmuramoyl-L-alanyl-D-glutamyl-6-carboxy-L-lysyl-D-alanyl- D-alanine <-> UMP + Undecaprenyl-diphospho-N-acetylmuramoyl-L-alanyl-D-glutamyl-meso-2-6-diaminopimeloyl-D-alanyl-D-alanine in the cytosol. UDP-N-acetylmuramoyl-L-alanyl-gamma-D-glutamyl-meso-2,6-diaminopimeloyl-D-alanyl-D-alanine:undecaprenyl-phosphate phospho-N-acetylmuramoyl-pentapeptide-transferase (EC 2.7.8.13), encoded by B586_RS11960.
- UDP-N-acetylglucosamine + Undecaprenyl-diphospho-N-acetylmuramoyl-L-alanyl-D-glutamyl-meso-2-6-diaminopimeloyl-D-alanyl-D-alanine <-> UDP + Undecaprenyl-diphospho-N-acetylmuramoyl--N-acetylglucosamine-L-ala-D-glu-meso-2-6-diaminopimeloyl-D-ala-D-ala in the cytosol. UDP-N-acetyl-D-glucosamine:undecaprenyl-diphospho-N-acetylmuramoyl-L-alanyl-gamma-D-glutamyl-meso-2,6-diaminopimeloyl-D-alanyl-D-alanine 4-beta-N-acetylglucosaminlytransferase (EC 2.4.1.227), encoded by B586_RS11945.
- ATP + NH3 + Undecaprenyl-diphospho-N-acetylmuramoyl--N-acetylglucosamine-L-ala-D-glu-meso-2-6-diaminopimeloyl-D-ala-D-ala -> ADP + Phosphate + H+ + Undecaprenyl-diphospho-N-acetylmuramoyl-(N-acetylglucosamine)-L-alanyl-D-glutaminyl-meso-2,6-diaminopimeloyl-D-alanyl-D-alanine in the cytosol. Undecaprenyl-diphospho-N-acetylmuramoyl-(N-acetylglucosamine)- (EC 6.3.1.2), encoded by B586_RS12240 and B586_RS12250.
- UDP-N-acetylglucosamine + MurAc(oyl-L-Ala-D-gamma-Glu-L-Lys-D-Ala-D-Ala)-diphospho- undecaprenol <-> UDP + Undecaprenyl-diphospho-N-acetylmuramoyl-(N-acetylglucosamine)-L-alanyl-gamma-D-glutamyl-L-lysyl-D-alanyl-D-alanine in the cytosol. UDP-N-acetyl-D-glucosamine:N-acetyl-alpha-D-muramyl(oyl-L-Ala-gamma-D-Glu-L-Lys-D-Ala-D-Ala)-diphosphoundecaprenol 4-beta-N-acetylglucosaminlytransferase (EC 2.4.1.227), encoded by B586_RS11945.
- ATP + NH3 + Undecaprenyl-diphospho-N-acetylmuramoyl-(N-acetylglucosamine)-L-alanyl-gamma-D-glutamyl-L-lysyl-D-alanyl-D-alanine -> ADP + Phosphate + H+ + Undecaprenyl-diphospho-N-acetylmuramoyl-(N-acetylglucosamine)-L-alanyl-D-isoglutaminyl-L-lysyl-D-alanyl-D-alanine in the cytosol. Undecaprenyl-diphospho-N-acetylmuramoyl-(N-acetylglucosamine)-L-alanyl-gamma-D-glutamyl-L-lysyl-D-alanyl-D-alanine:ammonia ligase (ADP-forming) (EC 6.3.5.-), encoded by B586_RS12240 and B586_RS12250.

Subsystem: Peptidoglycan biosynthesis